Naphthalene degradation in Lactiplantibacillus plantarum
Subsystem of Lactobacillus plantarum strain 19.1 (Tjmoutinho/Lactobacillus), a genome-scale metabolic model of Lactiplantibacillus plantarum. It holds 7 reactions and 7 genes.
The model file names no subsystems; reactions are grouped by the subsystem or pathway that their identifiers have in BiGG, VMH, KEGG or MetaCyc, so a group may be only a fragment of its pathway.

1. rxn04723 (rxn04723_c), EC 1.2.1.-
   H2O + NAD + 3-Methylsalicylaldehyde ⇌ NADH + 2 H+ + 3-Methylsalicylate  (cytosol)
   Genes: 1590_._201_._peg_._1205

2. (2-naphthyl)methanol:NAD+ oxidoreductase (rxn04736_c), EC 1.1.1.1
   NAD + (2-Naphthyl)methanol ⇌ NADH + H+ + 2-Naphthaldehyde  (cytosol)
   Genes: 1590_._201_._peg_._1131 or 1590_._201_._peg_._1514 or 1590_._201_._peg_._2616 or 1590_._201_._peg_._2999 or 1590_._201_._peg_._58 or 1590_._201_._peg_._606

3. rxn04737 (rxn04737_c), EC 1.2.1.-
   H2O + NAD + 2-Naphthaldehyde ⇌ NADH + 2 H+ + 2-Naphthoic acid  (cytosol)
   Genes: 1590_._201_._peg_._1205

4. salicylaldehyde:NAD+ oxidoreductase (rxn02107_c), EC 1.2.1.-, 1.2.1.65
   H2O + NAD + Salicylaldehyde ⇌ NADH + 2 H+ + SALC  (cytosol)
   Genes: 1590_._201_._peg_._1205

5. 1-hydroxymethylnaphthalene:NAD+ oxidoreductase (rxn04726_c), EC 1.1.1.1
   NAD + 1-Naphthalenemethanol ⇌ NADH + H+ + 1-Naphthaldehyde  (cytosol)
   Genes: 1590_._201_._peg_._1131 or 1590_._201_._peg_._1514 or 1590_._201_._peg_._2616 or 1590_._201_._peg_._2999 or 1590_._201_._peg_._58 or 1590_._201_._peg_._606

6. rxn04727 (rxn04727_c), EC 1.2.1.-
   H2O + NAD + 1-Naphthaldehyde ⇌ NADH + 2 H+ + 1-Naphthoic acid  (cytosol)
   Genes: 1590_._201_._peg_._1205

7. rxn04744 (rxn04744_c), EC 1.2.1.-
   H2O + NAD + 4-Hydroxymethylsalicylaldehyde ⇌ NADH + 2 H+ + 4-Hydroxymethylsalicylate  (cytosol)
   Genes: 1590_._201_._peg_._1205

Genes: 1590_._201_._peg_._1205, 1590_._201_._peg_._1131, 1590_._201_._peg_._1514, 1590_._201_._peg_._2616, 1590_._201_._peg_._2999, 1590_._201_._peg_._58, 1590_._201_._peg_._606